A KEGG organism pathway
Organism: Enterobacter ludwigii EcWSU1 (Prokaryotes > Bacteria > Enterobacteria > Enterobacter)
Derived from the reference map by orthology, which does not show that the pathway is active here.

Reaction sequence 1:
Step 1: Nitrate => Nitrite. Nitrite + Acceptor + H2O <=> Nitrate + Reduced acceptor (R00798, EC 1.7.99.-). Catalysed by nitrate reductase / nitrite oxidoreductase, alpha subunit: narZ (EcWSU1_02361), narG (EcWSU1_02611); nitrate reductase / nitrite oxidoreductase, beta subunit: narY (EcWSU1_02362), narH (EcWSU1_02610); assimilatory nitrate reductase catalytic subunit: nasA (EcWSU1_02618); nitrate reductase gamma subunit: narV (EcWSU1_02364), narI (EcWSU1_02608). Alternatively: Nitrate + Hydroquinone <=> Nitrite + Quinone + H2O (R09497, EC 1.7.5.1). Catalysed by nitrate reductase / nitrite oxidoreductase, alpha subunit: narZ, narG; nitrate reductase / nitrite oxidoreductase, beta subunit: narY, narH; nitrate reductase gamma subunit: narV, narI.
Step 2: Nitrite => Ammonia. Ammonia + 3 NAD+ + 2 H2O <=> Nitrite + 3 NADH + 3 H+ (R00787, EC 1.7.1.15, 1.7.1.4). Catalysed by nitrite reductase [NAD(P)H]: nasB (EcWSU1_02619); nitrite reductase (NADH) large subunit: nirB (EcWSU1_04167); nitrite reductase (NADH) small subunit: nirD (EcWSU1_04168).

The pathway described above: Nitrogen cycle - Enterobacter ludwigii EcWSU1
KEGG pathway eec01310
Class: Pathway map

This map is essentially the same as map00910 Nitrogen metabolism, but an emphasis here is how chemical compounds are transformed as a biogeochemical cycle and how different microorganisms are involved in specific transformation processes represented by KEGG module M numbers. They include: nitrogen fixation of converting atmospheric nitrogen to ammonia by diazotrophs, such as Rhizobium and Klebsiella, nitrification or oxidation of ammonia to nitrite and nitrate by denitrifying bacteria, such as Nitrosospira, denitrification or reduction of nitrate ultimately to molecular nitrogen by denitrifying bacteria, such as Pseudomonas, dissimilatory nitrate reduction from nitrate to ammonia by many bacteria including Enterobacteria, and annamox or anaerobic ammonium oxidation for conversion of nitrite and ammonium ion directly to molecular nitrogen by certain Planctomycetota. In the nitrogen cycle, eukaryotes are involved only in the energy-consuming assimilatory nitrate reduction. More details of organism groups responsible for each transformation step can be viewed from Taxonomy mapping.

Modules complete in this genome:
Assimilatory nitrate reduction, nitrate => ammonia (M00531)
Dissimilatory nitrate reduction, nitrate => ammonia (M00530)
